Biotin metabolism in an organism or community that the file does not name
Subsystem of Bordetella_SEED_model (Devlin-Moyer/macaw), a genome-scale metabolic model of an organism or community that the file does not name. It holds 7 reactions and 7 genes.
The model file names no subsystems; reactions are grouped by the subsystem or pathway that their identifiers have in BiGG, VMH, KEGG or MetaCyc, so a group may be only a fragment of its pathway.

1. Biotinyl-5'-AMP:apo-[carboxylase] ligase (AMP-forming), EC 6.3.4.10, 6.3.4.11, 6.3.4.15
   Biotinyl-5-AMP + Apo-[carboxylase] <-> AMP + H+ + Holo-[carboxylase]  (cytosol_0)
   Genes: BP1335

2. Biotin:CoA ligase (AMP-forming), EC 6.2.1.11, 6.3.4.10, 6.3.4.11
   PPi + Biotinyl-5-AMP -> ATP + BIOT  (cytosol_0)
   Genes: BP1335

3. N6-D-Biotinyl-L-lysine amidohydrolase, EC 3.5.1.12
   H2O + Biocytin <-> L-Lysine + BIOT  (cytosol_0)
   Genes: BP3588 or BP0655

4. Biotin sulfoxide reductase
   NADPH + H+ + d-biotin d-sulfoxide <-> H2O + NADP + BIOT  (cytosol_0)
   Genes: BP0675

5. 6 Carboxyhexanoyl CoA L alanine C carboxyhexanoyltransferase decarboxylating, EC 2.3.1.47
   L-Alanine + H+ + Pimeloyl-CoA -> CoA + CO2 + 8-Amino-7-oxononanoate  (cytosol_0)
   Genes: BP2164

6. S-Adenosyl-L-methionine:8-amino-7-oxononanoate aminotransferase, EC 2.6.1.62
   S-Adenosyl-L-methionine + 8-Amino-7-oxononanoate <-> 7-8-Diaminononanoate + S-Adenosyl-4-methylthio-2-oxobutanoate  (cytosol_0)
   Genes: BP2165

7. 7,8-Diaminononanoate:carbon-dioxide cyclo-ligase, EC 6.3.3.3
   ATP + CO2 + 7-8-Diaminononanoate -> ADP + Phosphate + 3 H+ + Dethiobiotin  (cytosol_0)
   Genes: BP2162